One subsystem of Results_151012_glucose_0.25_iMM904_NADcorrected_1127_FTHFLm_YPD (tlawrence3/Tasmanian-Devil), a genome-scale metabolic model of Saccharomyces cerevisiae S288C: 15 reactions and 12 genes.
The model file names no subsystems; reactions are grouped by the subsystem or pathway that their identifiers have in BiGG, VMH, KEGG or MetaCyc, so a group may be only a fragment of its pathway.

1. Alkaline phosphatase  Dihydroneopterin, EC 3.1.3.1
   2 Amino 4 hydroxy 6 erythro 1 2 3 trihydroxypropyl dihydropteridine triphosphate + 3 H2O → Dihydroneopterin + 2 H + 3 Phosphate  (cytosol)
   Genes: PHO8

2. Dihydroneopterin aldolase
   Dihydroneopterin → 2 Amino 4 hydroxy 6 hydroxymethyl 7 8 dihydropteridine + Glycolaldehyde + H  (mitochondrion)
   Genes: FOL1

3. Dihydropteroate synthase  mitochondrial
   2 Amino 4 hydroxy 6 hydroxymethyl 7 8 dihydropteridine + 4_Aminobenzoate → Dihydropteroate + H2O  (mitochondrion)
   Genes: FOL1

4. 2 amino 4 hydroxy 6 hydroxymethyldihydropteridine diphosphokinase  mitochondrial
   2 Amino 4 hydroxy 6 hydroxymethyl 7 8 dihydropteridine + ATP → 2 Amino 4 hydroxy 6 hydroxymethyl 7 8 dihydropteridine diphosphate + AMP + H  (mitochondrion)
   Genes: FOL1

5. Dihydropteroate synthase  mitochondrial, EC 2.5.1.15
   2 Amino 4 hydroxy 6 hydroxymethyl 7 8 dihydropteridine diphosphate + 4_Aminobenzoate → Dihydropteroate + Diphosphate  (mitochondrion)
   Genes: FOL1

6. Formate-tetrahydrofolate ligase, EC 6.3.4.3
   ATP + Formate + 5 6 7 8 Tetrahydrofolate → 10_Formyltetrahydrofolate + ADP + Phosphate  (cytosol)
   Genes: ADE3

7. Methenyltetrahydrofolate cyclohydrolase, EC 1.5.1.15, 3.5.4.9
   H2O + 5 10 Methenyltetrahydrofolate ⇌ 10_Formyltetrahydrofolate + H  (cytosol)
   Genes: ADE3

8. Formate tetrahydrofolate ligase  mitochondrial irreversible, EC 6.3.4.3
   ATP + Formate + 5 6 7 8 Tetrahydrofolate ⇌ 10_Formyltetrahydrofolate + ADP + Phosphate  (mitochondrion)
   Genes: MIS1

9. Methenyltetrahydrifikate cyclohydrolase  mitochondrial, EC 1.5.1.15, 3.5.4.9
   H2O + 5 10 Methenyltetrahydrofolate ⇌ 10_Formyltetrahydrofolate + H  (mitochondrion)
   Genes: MIS1

10. Methylenetetrahydrofolate dehydrogenase (NADP), EC 1.5.1.5
   5 10 Methylenetetrahydrofolate + NADP+ ⇌ 5 10 Methenyltetrahydrofolate + Nicotinamide adenine dinucleotide phosphate reduced  (cytosol)
   Genes: ADE3

11. Methylenetetrahydrofolate dehydrogenase  NAD, EC 1.5.1.15
   5 10 Methylenetetrahydrofolate + NAD+ → 5 10 Methenyltetrahydrofolate + Nicotinamide adenine dinucleotide reduced  (cytosol)
   Genes: MTD1

12. Methylenetetrahydrofolate dehydrogenase  NADP   mitochondrial, EC 1.5.1.5
   5 10 Methylenetetrahydrofolate + NADP+ ⇌ 5 10 Methenyltetrahydrofolate + Nicotinamide adenine dinucleotide phosphate reduced  (mitochondrion)
   Genes: MIS1

13. Tetrahydrofolate aminomethyltransferase  mitochondrial, EC 2.1.2.10
   H2O + 5 10 Methenyltetrahydrofolate → 5_Formyltetrahydrofolate + H  (mitochondrion)
   Genes: GCV1 and GCV2 and GCV3 and (PDB1 and PDA1)

14. 5 formethyltetrahydrofolate cyclo ligase  mitochondrial, EC 6.3.3.2
   5_Formyltetrahydrofolate + ATP → ADP + 5 10 Methenyltetrahydrofolate + Phosphate  (mitochondrion)

15. 5 10 methylenetetrahydrofolatereductase  NADPH, EC 1.5.1.20
   2 H + 5 10 Methylenetetrahydrofolate + Nicotinamide adenine dinucleotide phosphate reduced → 5_Methyltetrahydrofolate + NADP+  (cytosol)
   Genes: MET12 or MET13

Subsystem: Folate Metabolism